Galactose metabolism in Escherichia coli KTE168
Subsystem of AGORA2 Escherichia coli KTE168, a genome-scale metabolic model of Escherichia coli KTE168, version 2.01. It holds 15 reactions and 22 genes.

reaction | equation | compartment | EC | gene rule | PMID
galactose-6-phosphate isomerase | 6-Phospho-D-galactose <=> D-Tagatose 6-phosphate | cytosol | 5.3.1.26 | WKO_RS23195 or WP_000151721.1 | -
Galactitol-1-phosphate dehydrogenase | Galactitol 1-phosphate + Nicotinamide adenine dinucleotide <=> proton + Nicotinamide adenine dinucleotide - reduced + D-Tagatose 6-phosphate | cytosol | 1.1.1.251 | (WP_000844241.1 or WKO_RS12915) or (WKO_RS12915 or WP_000844241.1) | -
galactonate dehydratase | D-Galactonate => 2-Dehydro-3-deoxy-D-galactonate + Water | cytosol | 4.2.1.6 | WKO_RS04625 or WKO_RS04625 | -
2-dehydro-3-deoxygalactonokinase | 2-Dehydro-3-deoxy-D-galactonate + ATP => 2-Dehydro-3-deoxy-D-galactonate 6-phosphate + ADP + proton | cytosol | 2.7.1.58 | WKO_RS04615 or WKO_RS03875 | -
2-dehydro-3-deoxy-6-phosphogalactonate aldolase | 2-Dehydro-3-deoxy-D-galactonate 6-phosphate <=> Glyceraldehyde 3-phosphate + Pyruvate | cytosol | 4.1.2.21 | (WKO_RS04620 or WKO_RS03880) or WKO_RS07980 | -
Tagatose-bisphosphate aldolase | D-Tagatose 1,6-biphosphate <=> Dihydroxyacetone phosphate + Glyceraldehyde 3-phosphate | cytosol | 4.1.2.40 | WKO_RS07545 | -
galactitol-1-phosphate:NAD+ oxidoreductase | Galactitol 1-phosphate + Nicotinamide adenine dinucleotide <=> L-Tagatose 6-phosphate + Nicotinamide adenine dinucleotide - reduced | cytosol | - | WKO_RS12915 or WP_000844241.1 | -
3-Ketolactose galactohydrolase | 3-Ketolactose + Water <=> 3-Keto-beta-D-galactose + beta D-glucose | cytosol | - | WKO_RS21680 | -
b-galactosidase | Water + Lactose => D-Galactose + D-glucose | cytosol | 3.2.1.23 | WKO_RS21680 or WKO_RS21680 | -
Galactokinase | ATP + D-Galactose => ADP + D-galactopyranose 1-phosphate + proton | cytosol | 2.7.1.6 | WP_001546546.1 or WKO_RS19430 | -
Galactose-1-Phosphate Uridylyltransferase | D-galactopyranose 1-phosphate + proton + UTP <=> Diphosphate + UDP-D-galactose(2-) | cytosol | 2.7.7.10, 2.7.7.64 | WP_000191520.1 or WKO_RS19425 | -
UDPglucose 4-Epimerase | UDPglucose <=> UDP-D-galactose(2-) | cytosol | 5.1.3.2 | WP_001265443.1 or WKO_RS19420 | -
UDPglucose-Hexose-1-Phosphate Uridylyltransferase | D-galactopyranose 1-phosphate + UDPglucose <=> D-Glucose 1-phosphate + UDP-D-galactose(2-) | cytosol | 2.7.7.12 | - | -
UTP-Glucose-1-Phosphate Uridylyltransferase | D-Glucose 1-phosphate + proton + UTP <=> Diphosphate + UDPglucose | cytosol | 2.7.7.9 | WKO_RS16920 or WKO_RS13125 or WP_000718995.1 | -
1,4-Lactone hydroxyacylhydrolase | 1,4-Lactone + Water <=> 4-Hydroxyacid + proton | cytosol | - | WP_000635528.1 | -

Genes: WKO_RS04615, WKO_RS03875, WKO_RS04620, WKO_RS03880, WKO_RS07980, WKO_RS23195, WP_000151721.1, WKO_RS04625, WP_001546546.1, WKO_RS19430, WP_000191520.1, WKO_RS19425, WKO_RS16920, WKO_RS13125, WP_000718995.1, WP_000844241.1, WKO_RS12915, WKO_RS21680, WP_000635528.1, WKO_RS07545, WP_001265443.1, WKO_RS19420